One subsystem of Path2Models BMID000000140927, a genome-scale metabolic model of Streptococcus pyogenes serotype M2 (strain MGAS10270): 4 reactions and 9 genes.
The model assigns no subsystems; reactions are grouped by the KEGG pathway of their KEGG reaction, so a group may be only a fragment of its pathway. Arrows are two-way because the pipeline did not curate directions.

- H(+) + ADP + phosphate + UDP-N-acetylmuramoyl-L-alanyl-D-glutamate(4-) <-> UDP-N-acetylmuramoyl-L-alaninate(3-) + ATP + D-glutamate in the intracellular. UDP-N-acetylmuramoyl-L-alanine:D-glutamate ligase(ADP-forming) (EC 6.3.2.9), encoded by MGAS10270_Spy1269 or MetaCyc_GHYF_1324_MONOMER.
- L-glutamate <-> D-glutamate in the intracellular. glutamate racemase (EC 5.1.1.3), encoded by MGAS10270_Spy0298 or MetaCyc_GHYF_349_MONOMER.
- H(+) + UDP-N-acetylmuramoyl-L-alaninate(3-) + ADP + phosphate <-> ATP + L-alanine zwitterion + UDP-N-acetyl-alpha-D-muramate in the intracellular. UDP-N-acetylmuramate:L-alanine ligase (ADP-forming) (EC 6.3.2.8), encoded by MGAS10270_Spy0287 or MetaCyc_GHYF_338_MONOMER.
- H2O + L-glutamine zwitterion <-> NH4(+) + L-glutamate in the intracellular. L-Glutamine amidohydrolase (EC 1.4.1.13, 1.4.7.1, 3.5.1.2, 3.5.1.38, 4.3.3.6, 6.3.5.4, 6.3.5.5), encoded by MGAS10270_Spy1667 or MetaCyc_GHYF_752_MONOMER or MetaCyc_GHYF_754_MONOMER.

Genes: MGAS10270_Spy0287, MetaCyc_GHYF_338_MONOMER, MGAS10270_Spy1269, MetaCyc_GHYF_1324_MONOMER, MGAS10270_Spy0298, MetaCyc_GHYF_349_MONOMER, MGAS10270_Spy1667, MetaCyc_GHYF_752_MONOMER, MetaCyc_GHYF_754_MONOMER

Subsystem: D-Glutamine and D-glutamate metabolism